A KEGG organism pathway
Organism: Acidocella sp. MX-AZ03 (Prokaryotes > Bacteria > Alphaproteobacteria > Acidocella)
The steps and any description are KEGG's general ones. This genome's genes are matched to them by orthology.

## Reaction sequence 1
1) ADP => dADP. dADP + Thioredoxin disulfide + H2O <=> Thioredoxin + ADP (R02017, EC 1.17.4.1). Catalysed by ribonucleoside-diphosphate reductase alpha chain: GT370_11565, GT370_19245; ribonucleoside-diphosphate reductase beta chain: GT370_11570.
2) dADP <=> dATP. ATP + dADP <=> ADP + dATP (R01137, EC 2.7.4.6). Catalysed by nucleoside-diphosphate kinase: ndk (GT370_14200).
3) New starting compound: GDP => dGDP. dGDP + Thioredoxin disulfide + H2O <=> GDP + Thioredoxin (R02019, EC 1.17.4.1). Catalysed by ribonucleoside-diphosphate reductase alpha chain: GT370_11565, GT370_19245; ribonucleoside-diphosphate reductase beta chain: GT370_11570.
4) dGDP <=> dGTP. ATP + dGDP <=> ADP + dGTP (R01857, EC 2.7.4.6). Catalysed by nucleoside-diphosphate kinase: ndk.
5) New starting compound: CDP => dCDP. dCDP + Thioredoxin disulfide + H2O <=> Thioredoxin + CDP (R02024, EC 1.17.4.1). Catalysed by ribonucleoside-diphosphate reductase alpha chain: GT370_11565, GT370_19245; ribonucleoside-diphosphate reductase beta chain: GT370_11570.
6) dCDP <=> dCTP. ATP + dCDP <=> ADP + dCTP (R02326, EC 2.7.4.6). Catalysed by nucleoside-diphosphate kinase: ndk.
7) New starting compound: UDP <=> dUDP. dUDP + Thioredoxin disulfide + H2O <=> Thioredoxin + UDP (R02018, EC 1.17.4.1). Catalysed by ribonucleoside-diphosphate reductase alpha chain: GT370_11565, GT370_19245; ribonucleoside-diphosphate reductase beta chain: GT370_11570.
8) dUDP <=> dUTP. ATP + dUDP <=> ADP + dUTP (R02331, EC 2.7.4.6). Catalysed by nucleoside-diphosphate kinase: ndk.

## Reaction sequence 2
1) IMP => Xanthosine 5'-phosphate. IMP + NAD+ + H2O <=> Xanthosine 5'-phosphate + NADH + H+ (R01130, EC 1.1.1.205). Catalysed by IMP dehydrogenase: guaB (GT370_05860).
2) Xanthosine 5'-phosphate => GMP. ATP + Xanthosine 5'-phosphate + Ammonia <=> AMP + Diphosphate + GMP (R01230, EC 6.3.5.2). Catalysed by GMP synthase (glutamine-hydrolysing): guaA (GT370_05370). Alternatively: ATP + Xanthosine 5'-phosphate + L-Glutamine + H2O <=> AMP + Diphosphate + GMP + L-Glutamate (R01231, EC 6.3.5.2). Catalysed by GMP synthase (glutamine-hydrolysing): guaA.
3) GMP <=> GDP. ATP + GMP <=> ADP + GDP (R00332, EC 2.7.4.8). Catalysed by guanylate kinase: gmk (GT370_04505).
4) GDP <=> GTP. ATP + GDP <=> ADP + GTP (R00330, EC 2.7.4.6). Catalysed by nucleoside-diphosphate kinase: ndk.

## Reaction sequence 3 (genes listed for only part of it)
1) UDP <=> dUDP. Reaction R02018 (GT370_11565, GT370_19245, GT370_11570), as in step 7 of reaction sequence 1.
2) dUDP <=> dUTP. Reaction R02331 (ndk), as in step 8 of reaction sequence 1.
3) dUTP => dUMP. dUTP + H2O <=> dUMP + Diphosphate (R02100, EC 3.6.1.23). Catalysed by dUTP diphosphatase: dut (GT370_02335).
4) dUMP => dTMP. Reaction R02101 or R06613. No gene is listed for this step.
5) dTMP => dTDP. ATP + dTMP <=> ADP + dTDP (R02094, EC 2.7.4.9). Catalysed by dTMP kinase: tmk (GT370_04365).
6) dTDP <=> dTTP. ATP + dTDP <=> ADP + dTTP (R02093, EC 2.7.4.6). Catalysed by nucleoside-diphosphate kinase: ndk.

## Reaction sequence 4 (genes listed for only part of it)
1) IMP => N6-(1,2-Dicarboxyethyl)-AMP. Reaction R01135. No gene is listed for this step.
2) N6-(1,2-Dicarboxyethyl)-AMP => AMP. N6-(1,2-Dicarboxyethyl)-AMP <=> Fumarate + AMP (R01083, EC 4.3.2.2). Catalysed by adenylosuccinate lyase: purB (GT370_04570).
3) AMP <=> ADP. ATP + AMP <=> 2 ADP (R00127, EC 2.7.4.3). Catalysed by adenylate kinase: GT370_11120.
4) ADP <=> ATP. ATP + NDP <=> ADP + Nucleoside triphosphate (R00331, EC 2.7.4.6). Catalysed by nucleoside-diphosphate kinase: ndk.

## Reaction sequence 5 (genes listed for only part of it)
1) UMP <=> UDP. ATP + UMP <=> ADP + UDP (R00158, EC 2.7.4.22). Catalysed by uridylate kinase: pyrH (GT370_06595).
2) UDP <=> UTP. ATP + UDP <=> ADP + UTP (R00156, EC 2.7.4.6). Catalysed by nucleoside-diphosphate kinase: ndk.
3) UTP => CTP. Reaction R00571 or R00573. No gene is listed for this step.
4) CTP <=> CDP. ATP + CDP <=> ADP + CTP (R00570, EC 2.7.4.6). Catalysed by nucleoside-diphosphate kinase: ndk.

## Further reactions
Adenosine => Inosine. Adenosine + H2O <=> Inosine + Ammonia (R01560, EC 3.5.4.4). Catalysed by purine-nucleoside/S-methyl-5'-thioadenosine phosphorylase / adenosine deaminase: pgeF (GT370_03635).
Inosine <=> Hypoxanthine. Inosine + Orthophosphate <=> Hypoxanthine + alpha-D-Ribose 1-phosphate (R01863, EC 2.4.2.1). Catalysed by purine-nucleoside/S-methyl-5'-thioadenosine phosphorylase / adenosine deaminase: pgeF.
Hypoxanthine => Xanthine. Hypoxanthine + NAD+ + H2O <=> Xanthine + NADH + H+ (R01768, EC 1.17.1.4). Catalysed by xanthine dehydrogenase YagS FAD-binding subunit: GT370_00800; xanthine dehydrogenase small subunit: GT370_13035; xanthine dehydrogenase YagT iron-sulfur-binding subunit: paoA (GT370_00795).
Guanosine <=> Guanine. Guanosine + Orthophosphate <=> Guanine + alpha-D-Ribose 1-phosphate (R02147, EC 2.4.2.1). Catalysed by purine-nucleoside/S-methyl-5'-thioadenosine phosphorylase / adenosine deaminase: pgeF.
Adenine <=> AMP. AMP + Diphosphate <=> Adenine + 5-Phospho-alpha-D-ribose 1-diphosphate (R00190, EC 2.4.2.7). Catalysed by adenine phosphoribosyltransferase: GT370_17300.
Adenine => Hypoxanthine. Adenine + H2O <=> Hypoxanthine + Ammonia (R01244, EC 3.5.4.2). Catalysed by adenine deaminase: ade (GT370_14085).
dGTP => Deoxyguanosine. dGTP + H2O <=> Deoxyguanosine + Triphosphate (R01856, EC 3.1.5.1). Catalysed by dGTPase: GT370_05570.
dGMP => Deoxyguanosine. dGMP + H2O <=> Deoxyguanosine + Orthophosphate (R01968, EC 3.1.3.89). Catalysed by 5'-nucleotidase: GT370_07315.
Guanine => GMP. GMP + Diphosphate <=> Guanine + 5-Phospho-alpha-D-ribose 1-diphosphate (R01229, EC 2.4.2.22). Catalysed by xanthine phosphoribosyltransferase: gpt (GT370_03760).
dGMP <=> dGDP. ATP + dGMP <=> ADP + dGDP (R02090, EC 2.7.4.8). Catalysed by guanylate kinase: gmk.
Uracil => UMP. UMP + Diphosphate <=> Uracil + 5-Phospho-alpha-D-ribose 1-diphosphate (R00966, EC 2.4.2.9). Catalysed by uracil phosphoribosyltransferase: upp (GT370_14560).
CMP <=> CDP. ATP + CMP <=> ADP + CDP (R00512, EC 2.7.4.25). Catalysed by CMP/dCMP kinase: cmk (GT370_01615).
dUMP => dUDP. ATP + dUMP <=> ADP + dUDP (R02098, EC 2.7.4.9). Catalysed by dTMP kinase: tmk.
dUMP => Deoxyuridine. dUMP + H2O <=> Deoxyuridine + Orthophosphate (R02102, EC 3.1.3.89). Catalysed by 5'-nucleotidase: GT370_07315.
dCMP => Deoxycytidine. dCMP + H2O <=> Deoxycytidine + Orthophosphate (R01664, EC 3.1.3.89). Catalysed by 5'-nucleotidase: GT370_07315.
dCMP <=> dCDP. ATP + dCMP <=> ADP + dCDP (R01665, EC 2.7.4.25). Catalysed by CMP/dCMP kinase: cmk.
dCTP => dUTP. dCTP + H2O <=> dUTP + Ammonia (R02325, EC 3.5.4.13). Catalysed by dCTP deaminase: dcd (GT370_11640).
dTMP => Thymidine. dTMP + H2O <=> Thymidine + Orthophosphate (R01569, EC 3.1.3.89). Catalysed by 5'-nucleotidase: GT370_07315.
dTTP => dTMP. dTTP + H2O <=> dTMP + Diphosphate (R11323, EC 3.6.1.9, 3.6.1.-). Catalysed by nucleoside triphosphate diphosphatase: mazG (GT370_03805); nucleoside triphosphate pyrophosphatase: GT370_08465, GT370_16380.
Adenosine <=> Adenine. Adenosine + Orthophosphate <=> Adenine + alpha-D-Ribose 1-phosphate (R01561, EC 2.4.2.1). Catalysed by purine-nucleoside/S-methyl-5'-thioadenosine phosphorylase / adenosine deaminase: pgeF.
Xanthine => Xanthosine 5'-phosphate. Xanthosine 5'-phosphate + Diphosphate <=> Xanthine + 5-Phospho-alpha-D-ribose 1-diphosphate (R02142, EC 2.4.2.22). Catalysed by xanthine phosphoribosyltransferase: gpt.
ATP => AMP. ATP + H2O <=> AMP + Diphosphate (R00087, EC 3.6.1.9). Catalysed by nucleoside triphosphate diphosphatase: mazG.
GTP => GMP. GTP + H2O <=> GMP + Diphosphate (R00426, EC 3.6.1.9). Catalysed by nucleoside triphosphate diphosphatase: mazG.
UTP => UMP. UTP + H2O <=> UMP + Diphosphate (R00662, EC 3.6.1.9, 3.6.1.-). Catalysed by nucleoside triphosphate diphosphatase: mazG; nucleoside triphosphate pyrophosphatase: GT370_08465, GT370_16380.
CTP => CMP. CTP + H2O <=> CMP + Diphosphate (R00515, EC 3.6.1.9, 3.6.1.-). Catalysed by nucleoside triphosphate diphosphatase: mazG; nucleoside triphosphate pyrophosphatase: GT370_08465, GT370_16380.
dIDP <=> dITP. ATP + dIDP <=> ADP + dITP (R03530, EC 2.7.4.6). Catalysed by nucleoside-diphosphate kinase: ndk.
2'-Deoxyinosine 5'-phosphate => Deoxyinosine. 2'-Deoxyinosine 5'-phosphate + H2O <=> Deoxyinosine + Orthophosphate (R12958, EC 3.1.3.89). Catalysed by 5'-nucleotidase: GT370_07315.
IDP <=> ITP. ATP + IDP <=> ADP + ITP (R00722, EC 2.7.4.6). Catalysed by nucleoside-diphosphate kinase: ndk.
dAMP <=> dADP. ATP + dAMP <=> ADP + dADP (R01547, EC 2.7.4.3). Catalysed by adenylate kinase: GT370_11120.
dAMP => Deoxyadenosine. dAMP + H2O <=> Deoxyadenosine + Orthophosphate (R02088, EC 3.1.3.89). Catalysed by 5'-nucleotidase: GT370_07315.

This pathway is Nucleotide metabolism - Acidocella sp. MX-AZ03.
KEGG pathway acim01232
Class: Pathway map

## Modules complete in this genome
Guanine ribonucleotide biosynthesis, IMP => GDP,GTP (M00050)
Deoxyribonucleotide biosynthesis, ADP/GDP/CDP/UDP => dATP/dGTP/dCTP/dUTP (M00053)
